TCA cycle in an organism or community that the file does not name
Subsystem of 978 (emmaatlls/git_repository_emma), a genome-scale metabolic model of an organism or community that the file does not name. It holds 3 reactions and 4 genes.
The model file names no subsystems; reactions are grouped by the subsystem or pathway that their identifiers have in BiGG, VMH, KEGG or MetaCyc, so a group may be only a fragment of its pathway.

1. Pyruvate carboxylase (PC), EC 6.4.1.1
   ATP + Bicarbonate + Pyruvate → ADP + H+ + Oxaloacetate + Phosphate  (cytosol)
   Genes: JMOCGI_01455

2. Pyruvate dehydrogenase (dihydrolipoamide dehydrogenase) reversible (PDHcr), EC 1.8.1.4
   Dihydrolipoamide + NAD+ → H+ + Lipoamide + NADH  (cytosol)
   Genes: JMOCGI_01463 or JMOCGI_03162

3. Oxoglutarate dehydrogenase (lipoamide) (AKGDa), EC 1.2.4.2
   2-Oxoglutarate + H+ + Lipoamide ⇌ CO2 + S Succinyldihydrolipoamide  (cytosol)
   Genes: JMOCGI_01007